blankName (JBiaggi/GECKO), a genome-scale metabolic model of Yarrowia lipolytica CLIB122: subsystems with one or two reactions

- H2O [cytoplasm] + ATP [cytoplasm] -> phosphate [cytoplasm] + ADP [cytoplasm] + H+_p+1 [extracellular]. ATPase, cytosolic, encoded by YALI0B22066g.
Subsystem: Maintenance

- S-adenosyl-L-methionine + 2-(3-amino-3-carboxypropyl)-L-histidine -> H+_p+1 + S-adenosyl-L-homocysteine + 2-[3-carboxy-3-(methylammonio)propyl]-L-histidine in the cytoplasm. diphthine synthase, encoded by YALI0F17138g.
Subsystem: Diphtamide biosynthesis

- ATP + CoA + itaconate <-> phosphate + ADP + itaconyl-CoA in the mitochondrion. itaconate-CoA ligase (ADP-forming), encoded by YALI0D04741g and YALI0E24013g.
Subsystem: C5-branched dibasic acid metabolism

- 5-methyltetrahydrofolate + L-homocysteine -> H+_p+1 + L-methionine + THF in the cytoplasm. methionine synthase, encoded by YALI0E12683g.
Subsystem: Cysteine and methionine metabolism, one carbon pool by folate

- H+_p+1 + keto-phenylpyruvate -> CO2 + phenylacetaldehyde in the cytoplasm. phenylpyruvate decarboxylase, encoded by YALI0D10131g or YALI0C00253g or YALI0D06930g.
Subsystem: Phenylalanine metabolism

- sedoheptulose 1,7-bisphosphate <-> D-erythrose 4-phosphate + dihydroxyacetone phosphate in the cytoplasm. sedoheptulose 1,7-bisphosphate D-glyceraldehyde-3-phosphate-lyase, encoded by YALI0E26004g.
Subsystem: Carbon metabolism

- 2-oxoglutarate + oxygen + taurine -> H+_p+1 + CO2 + succinate + sulphite + aminoacetaldehyde in the cytoplasm. taurine dioxygenase, encoded by YALI0F22825g.
Subsystem: Taurine and hypotaurine metabolism

- isopentenyl diphosphate + pentaprenyl diphosphate -> diphosphate + hexaprenyl diphosphate in the mitochondrion. trans-pentaprenyltranstransferase, encoded by YALI0C18755g.
Subsystem: Polyprenyl biosynthesis

- H+_p+1 [cytoplasm] + H2O [cytoplasm] + ATP [cytoplasm] -> phosphate [cytoplasm] + ADP [cytoplasm] + 2 H+_p+1 [Golgi]. V-ATPase, Golgi, encoded by (YALI0A11143g and YALI0E11355g and YALI0D00583g and YALI0E08617g and YALI0A09900g and YALI0F15631g and YALI0E16192g and YALI0F24475g and YALI0F16181g and YALI0E31471g and YALI0E27346g and YALI0E09933g) or (YALI0F31119g and YALI0F09405g).
- H+_p+1 [cytoplasm] + H2O [cytoplasm] + ATP [cytoplasm] -> phosphate [cytoplasm] + ADP [cytoplasm] + 2 H+_p+1 [vacuole]. V-ATPase, vacuole, encoded by (YALI0A11143g and YALI0E11355g and YALI0D00583g and YALI0E08617g and YALI0A09900g and YALI0F15631g and YALI0E16192g and YALI0F24475g and YALI0F16181g and YALI0E31471g and YALI0E27346g and YALI0E09933g) or (YALI0F31119g and YALI0F09405g). Closed in the default model.
Subsystem: ATPase

- GDP-alpha-D-mannose [cytoplasm] + GMP [Golgi] -> GMP [cytoplasm] + GDP-alpha-D-mannose [Golgi]. GDP-mannose antiport, encoded by YALI0F21791g.
Subsystem: Transport, golgi

- H+_p+1 + palmitoyl-CoA + oxygen + NADH -> palmitoleoyl-CoA + 2 H2O + NAD in the endoplasmic reticulum membrane. palmitoyl-CoA desaturase (n-C16:0CoA - n-C16:1CoA), ER membrane, encoded by YALI0C05951g.
- H+_p+1 + stearoyl-CoA + oxygen + NADH -> oleoyl-CoA + 2 H2O + NAD in the endoplasmic reticulum membrane. stearoyl-CoA desaturase (n-C18:0CoA - n-C18:1CoA), ER membrane, encoded by YALI0C05951g.
Subsystem: Fatty acid desaturation

- 1-phosphatidyl-1D-myo-inositol [endoplasmic reticulum membrane] <-> 1-phosphatidyl-1D-myo-inositol [nucleus]. 1-phosphatidyl-1D-myo-inositol transport, ER membrane-nucleus, no gene assigned.
Subsystem: Transport, ER membrane to nucleus